Cardiolipin Biosynthesis CL(i-14:0/i-17:0/i-17:0/i-21:0) (SMP0063441, PW064400)

Organism: Homo sapiens
Category: Disease

Summary
Cardiolipin (CL) is an important component of the inner mitochondrial membrane where it constitutes about 20% of the total lipid composition. It is essential for the optimal function of numerous enzymes that are involved in mitochondrial energy metabolism. (Wikipedia) Cardiolipin biosynthesis occurs mainly in the mitochondria, but there also exists an alternative synthesis route for CDP-diacylglycerol that takes place in the endoplasmic reticulum. This second route may supplement this pathway. All membrane-localized enzymes are coloured dark green in the image. First, dihydroxyacetone phosphate (or glycerone phosphate) from glycolysis is used by the cytosolic enzyme glycerol-3-phosphate dehydrogenase [NAD(+)] to synthesize sn-glycerol 3-phosphate. Second, the mitochondrial outer membrane enzyme glycerol-3-phosphate acyltransferase esterifies an acyl-group to the sn-1 position of sn-glycerol 3-phosphate to form 1-acyl-sn-glycerol 3-phosphate (lysophosphatidic acid or LPA). Third, the enzyme 1-acyl-sn-glycerol-3-phosphate acyltransferase converts LPA into phosphatidic acid (PA or 1,2-diacyl-sn-glycerol 3-phosphate) by esterifying an acyl-group to the sn-2 position of the glycerol backbone. PA is then transferred to the inner mitochondrial membrane to continue cardiolipin synthesis. Fourth, magnesium-dependent phosphatidate cytidylyltransferase catalyzes the conversion of PA into CDP-diacylglycerol. Fifth, CDP-diacylglycerol--glycerol-3-phosphate 3-phosphatidyltransferase synthesizes phosphatidylglycerophosphate (PGP). Sixth, phosphatidylglycerophosphatase and protein-tyrosine phosphatase dephosphorylates PGP to form phosphatidylglycerol (PG). Last, cardiolipin synthase catalyzes the synthesis of cardiolipin by transferring a phosphatidyl group from a second CDP-diacylglycerol to PG. It requires a divalent metal cation cofactor. Newly synthesized cardiolipins undergo remodeling, a process carried out by the enzyme tafazzin. A mutated tafazzin gene disrupts this post-synthetic remodeling and causes Barth syndrome (BTHS), an X-linked human disease (PMID: 16973164). BTHS patients seem to lack acyl specificity and consequently, many potential cardiolipin species can exist (PMID: 16226238).

Proteins
Phosphatidate cytidylyltransferase 2 (CDS2, O95674); Cardiolipin synthase (CRLS1, Q9UJA2); CDP-diacylglycerol--glycerol-3-phosphate 3-phosphatidyltransferase, mitochondrial (PGS1, Q32NB8); Glycerol-3-phosphate acyltransferase 1, mitochondrial (GPAM, Q9HCL2); Glycerol-3-phosphate dehydrogenase [NAD(+)], cytoplasmic (GPD1, P21695); Phosphatidylglycerophosphatase and protein-tyrosine phosphatase 1 (PTPMT1, Q8WUK0); 1-acyl-sn-glycerol-3-phosphate acyltransferase epsilon (AGPAT5, Q9NUQ2)

Metabolites
CDP-DG(i-14:0/i-17:0); CDP-DG(i-17:0/i-21:0); CL(i-14:0/i-17:0/i-17:0/i-21:0); Coenzyme A; Cytidine monophosphate; Cytidine triphosphate; Dihydroxyacetone phosphate; Glycerol 3-phosphate; Hydrogen Ion; Isoheptadecanoyl-CoA; Isotetradecanoyl-CoA; LPA(i-14:0/0:0); NAD; NADH; PA(i-14:0/i-17:0); PG(i-14:0/i-17:0); PGP(i-14:0/i-17:0); Phosphate; Pyrophosphate; Water

Reactions
1. NADH + Dihydroxyacetone phosphate + Hydrogen Ion => NAD + Glycerol 3-phosphate; catalyst: Glycerol-3-phosphate dehydrogenase [NAD(+)], cytoplasmic (GPD1)
2. Isotetradecanoyl-CoA + Glycerol 3-phosphate => Coenzyme A + LPA(i-14:0/0:0); catalyst: Glycerol-3-phosphate acyltransferase 1, mitochondrial (GPAM)
3. LPA(i-14:0/0:0) + Isoheptadecanoyl-CoA => Coenzyme A + PA(i-14:0/i-17:0); catalyst: 1-acyl-sn-glycerol-3-phosphate acyltransferase epsilon (AGPAT5)
4. Cytidine triphosphate + PA(i-14:0/i-17:0) => CDP-DG(i-14:0/i-17:0) + Pyrophosphate; catalyst: Phosphatidate cytidylyltransferase 2 (CDS2); EC 2.7.7.41
5. CDP-DG(i-14:0/i-17:0) + Glycerol 3-phosphate => Cytidine monophosphate + PGP(i-14:0/i-17:0); catalyst: CDP-diacylglycerol--glycerol-3-phosphate 3-phosphatidyltransferase, mitochondrial (PGS1); EC 2.7.8.5
6. PGP(i-14:0/i-17:0) + Water => PG(i-14:0/i-17:0) + Phosphate; catalyst: Phosphatidylglycerophosphatase and protein-tyrosine phosphatase 1 (PTPMT1)
7. PG(i-14:0/i-17:0) + CDP-DG(i-17:0/i-21:0) => Cytidine monophosphate + CL(i-14:0/i-17:0/i-17:0/i-21:0); catalyst: Cardiolipin synthase (CRLS1)

Linked pathways
Glycolysis via Dihydroxyacetone phosphate

References
PMID 16678169, PMID 21173190, PMID 22409430, PMID 18238778, PMID 16460752, PMID 24549054, PMID 7772607, PMID 14702039, PMID 17974005